One subsystem of Escherichia_coli_iCH360 (marco-corrao/metabolic_modelling), a genome-scale metabolic model of Escherichia coli: 26 reactions and 8 genes.
The model file names no subsystems; reactions are grouped by the subsystem or pathway that their identifiers have in BiGG, VMH, KEGG or MetaCyc, so a group may be only a fragment of its pathway.

reaction | equation | compartment | EC | gene rule | PMID
Acetate transport via diffusion (extracellular to periplasm) | Acetate [extracellular space] <-> Acetate [periplasm] | several | - | phoE or ompF or ompN or ompC | -
Acetaldehyde transport via diffusion (extracellular to periplasm) | Acetaldehyde [extracellular space] <-> Acetaldehyde [periplasm] | several | - | phoE or ompF or ompN or ompC | -
L-glutamate transport via diffusion (extracellular to periplasm) | L-Glutamate [extracellular space] <-> L-Glutamate [periplasm] | several | - | phoE or ompF or ompN or ompC | -
Glycerol transport via diffusion (extracellular to periplasm) | Glycerol [extracellular space] <-> Glycerol [periplasm] | several | - | phoE or ompF or ompN or ompC | -
Proton transport via diffusion (extracellular to periplasm) | H+ [extracellular space] <-> H+ [periplasm] | several | - | phoE or ompF or ompN or ompC | -
H2O transport via diffusion (extracellular to periplasm) | H2O [extracellular space] <-> H2O [periplasm] | several | - | ompL or spontaneous or ompG or ompA or ompC or phoE or ompN or ompF | -
D-gluconate transport via diffusion (extracellular to periplasm) | D-Gluconate [extracellular space] <-> D-Gluconate [periplasm] | several | - | phoE or ompF or ompN or ompC | -
L-glutamine transport via diffusion (extracellular to periplasm) | L-Glutamine [extracellular space] <-> L-Glutamine [periplasm] | several | - | ompF or ompN or ompC or phoE | -
Oxygen transport via diffusion (extracellular to periplasm) | O2 [extracellular space] <-> O2 [periplasm] | several | - | phoE or ompF or ompN or ompC | -
D-lactate transport via diffusion (extracellular to periplasm) | D-Lactate [extracellular space] <-> D-Lactate [periplasm] | several | - | phoE or ompF or ompN or ompC | -
Glucose transport via diffusion (extracellular to periplasm) | D-Glucose [extracellular space] -> D-Glucose [periplasm] | several | - | lamB | -
Phosphate transport via diffusion (extracellular to periplasm) | Phosphate [extracellular space] <-> Phosphate [periplasm] | several | - | phoE or ompF or ompN or ompC | -
D-fructose transport via diffusion (extracellular to periplasm) | D-Fructose [extracellular space] <-> D-Fructose [periplasm] | several | - | phoE or ompF or ompN or ompC | -
Fumarate transport via diffusion (extracellular to periplasm) | Fumarate [extracellular space] <-> Fumarate [periplasm] | several | - | phoE or ompF or ompN or ompC | -
D-xylose transport via diffusion (extracellular to periplasm) | D-Xylose [extracellular space] <-> D-Xylose [periplasm] | several | - | phoE or ompF or ompN or ompC | -
Pyruvate transport via diffusion (extracellular to periplasm) | Pyruvate [extracellular space] <-> Pyruvate [periplasm] | several | - | phoE or ompF or ompN or ompC | -
Sulfate transport via diffusion (extracellular to periplasm) | Sulfate [extracellular space] <-> Sulfate [periplasm] | several | - | phoE or ompF or ompN or ompC | -
Succinate transport via diffusion (extracellular to periplasm) | Succinate [extracellular space] <-> Succinate [periplasm] | several | - | phoE or ompF or ompN or ompC | -
Ammonia transport via diffusion (extracellular to periplasm) | Ammonium [extracellular space] <-> Ammonium [periplasm] | several | - | ompN or ompC or phoE or ompF | -
D-glycerate transport via diffusion (extracellular to periplasm) | (R)-Glycerate [extracellular space] <-> (R)-Glycerate [periplasm] | several | - | phoE or ompF or ompN or ompC | -
CO2 transport via diffusion (extracellular to periplasm) | CO2 [extracellular space] <-> CO2 [periplasm] | several | - | phoE or ompF or ompN or ompC | -
Ethanol transport via diffusion (extracellular to periplasm) | Ethanol [extracellular space] <-> Ethanol [periplasm] | several | - | phoE or ompF or ompN or ompC | -
Malate transport via diffusion (extracellular to periplasm) | L-Malate [extracellular space] <-> L-Malate [periplasm] | several | - | phoE or ompF or ompN or ompC | -
Ribose transport via diffusion (extracellular to periplasm) | D-Ribose [extracellular space] <-> D-Ribose [periplasm] | several | - | phoE or ompF or ompN or ompC | -
Formate transport via diffusion (extracellular to periplasm) | Formate [extracellular space] <-> Formate [periplasm] | several | - | phoE or ompF or ompN or ompC | -
Alpha-ketoglutarate transport via diffusion (extracellular to periplasm) | 2-Oxoglutarate [extracellular space] <-> 2-Oxoglutarate [periplasm] | several | - | phoE or ompF or ompN or ompC | -

Genes: phoE, ompF, ompN, ompC, ompL, ompG, ompA, lamB

Subsystem: Transport, Outer Membrane Porin